Metabolic pathways - Bos indicus (zebu cattle) (part 5 of 14)
KEGG pathway biu01100
Organism: Bos indicus (zebu cattle) (Eukaryotes > Animals > Mammals > Artiodactyla)
Genes are placed on KEGG's reference pathway by orthology. The organism may not use every step.

[Glycosphingolipid biosynthesis, ganglio series, LacCer => GT3 (module M00069, complete in this genome)]
1. Lactosylceramide <=> GM3. CMP-N-acetylneuraminate + Lactosylceramide <=> CMP + GM3 (R05937, EC 2.4.3.9). Catalysed by lactosylceramide alpha-2,3-sialyltransferase (sialyltransferase 9): ST3GAL5 (109566161).
2. GM3 <=> GD3. CMP-N-acetylneuraminate + GM3 <=> CMP + GD3 (R05940, EC 2.4.3.8). Catalysed by alpha-N-acetylneuraminate alpha-2,8-sialyltransferase (sialyltransferase 8A): ST8SIA1 (109559591).
3. GD3 <=> GT3. CMP-N-acetylneuraminate + GD3 <=> CMP + GT3 (R05947, EC 2.4.3.8). Catalysed by alpha-N-acetyl-neuraminate alpha-2,8-sialyltransferase (sialyltransferase 8E): ST8SIA5 (109577905); alpha-N-acetylneuraminate alpha-2,8-sialyltransferase (sialyltransferase 8A): ST8SIA1.

[Phosphatidylcholine (PC) biosynthesis, choline => PC (module M00090, complete in this genome)]
1. Choline <=> Choline phosphate. ATP + Choline <=> ADP + Choline phosphate (R01021, EC 2.7.1.32). Catalysed by choline/ethanolamine kinase: CHKA (109554145).
2. Choline phosphate <=> CDP-choline. CTP + Choline phosphate <=> Diphosphate + CDP-choline (R01890, EC 2.7.7.15). Catalysed by choline-phosphate cytidylyltransferase: PCYT1B (109555418), PCYT1A (109556194).
3. CDP-choline <=> Phosphatidylcholine. CDP-choline + 1,2-Diacyl-sn-glycerol <=> CMP + Phosphatidylcholine (R01321, EC 2.7.8.2). Catalysed by diacylglycerol cholinephosphotransferase: CHPT1 (109558502); choline/ethanolamine phosphotransferase: CEPT1 (109555949).

[Phosphatidylethanolamine (PE) biosynthesis, ethanolamine => PE (module M00092, complete in this genome)]
1. Ethanolamine <=> Ethanolamine phosphate. ATP + Ethanolamine <=> ADP + Ethanolamine phosphate (R01468, EC 2.7.1.82). Catalysed by ethanolamine kinase: ETNK1 (109559589), ETNK2 (109570096); choline/ethanolamine kinase: CHKA.
2. Ethanolamine phosphate <=> CDP-ethanolamine. CTP + Ethanolamine phosphate <=> Diphosphate + CDP-ethanolamine (R02038, EC 2.7.7.14). Catalysed by ethanolamine-phosphate cytidylyltransferase: PCYT2 (109574276).
3. CDP-ethanolamine <=> Phosphatidylethanolamine. CDP-ethanolamine + 1,2-Diacyl-sn-glycerol <=> CMP + Phosphatidylethanolamine (R02057, EC 2.7.8.1). Catalysed by ethanolaminephosphotransferase: SELENOI (109566312); choline/ethanolamine phosphotransferase: CEPT1.

[Glycogen biosynthesis, glucose-1P => glycogen/starch (module M00854, complete in this genome)]
1. D-Glucose 1-phosphate <=> UDP-glucose. Reaction R00289 (UGP2), as in step 3 of module M00549.
2. UDP-glucose <=> Amylose. UDP-glucose + Amylose <=> UDP + Amylose (R00292, EC 2.4.1.11). Catalysed by glycogen synthase: GYS2 (109559597), 109571966, GYS1 (109572216); glycogenin: GYG2 (109555288), GYG1 (109563118).
3. From the substrate of step 1: D-Glucose 1-phosphate <=> ADP-glucose. Reaction R00948. No gene is listed for this step.
4. ADP-glucose <=> Amylose. Reaction R02421. No gene is listed for this step.
5. Amylose <=> Starch (R02110, EC 2.4.1.18). Catalysed by 1,4-alpha-glucan branching enzyme: GBE1 (109562215).

[Lipoic acid biosynthesis, animals and bacteria, octanoyl-ACP => dihydrolipoyl-H => dihydrolipoyl-E2 (module M00883, complete in this genome)]
1. Octanoyl-[acp] <=> [Glycine cleavage system H]-N6-octanoyl-L-lysine. Octanoyl-[acp] + Glycine cleavage system H <=> [Glycine cleavage system H]-N6-octanoyl-L-lysine + Acyl-carrier protein (R12428, EC 2.3.1.181). Catalysed by lipoyl(octanoyl) transferase 2: LIPT2 (109569982).
2. [Glycine cleavage system H]-N6-octanoyl-L-lysine <=> Dihydrolipoylprotein. [Glycine cleavage system H]-N6-octanoyl-L-lysine + [Fe-S] cluster scaffold protein carrying a [4Fe-4S]2+ cluster + 2 S-Adenosyl-L-methionine + 2 Reduced [2Fe-2S] ferredoxin + 8 H+ <=> Dihydrolipoylprotein + [Fe-S] cluster scaffold protein + 2 Hydrogen sulfide + 4 Fe2+ + 2 L-Methionine + 2 5'-Deoxyadenosine + 2 Oxidized [2Fe-2S] ferredoxin (R12424, EC 2.8.1.8). Catalysed by lipoyl synthase: LIAS (109560408).
3. Dihydrolipoylprotein <=> Enzyme N6-(dihydrolipoyl)lysine. Dihydrolipoylprotein + Lipoyl-carrier protein E2 <=> Glycine cleavage system H + Enzyme N6-(dihydrolipoyl)lysine (R12432, EC 2.3.1.204). Catalysed by lipoyltransferase 1: LIPT1 (109565833).

[Betaine metabolism, animals, betaine => glycine (module M00974, complete in this genome)]
1. Betaine <=> N,N-Dimethylglycine. Betaine + L-Homocysteine <=> N,N-Dimethylglycine + L-Methionine (R02821, EC 2.1.1.5). Catalysed by betaine-homocysteine S-methyltransferase: BHMT (109564665).
2. N,N-Dimethylglycine <=> Sarcosine. N,N-Dimethylglycine + Tetrahydrofolate + Electron-transferring flavoprotein <=> Sarcosine + 5,10-Methylenetetrahydrofolate + Reduced electron-transferring flavoprotein (R01565, EC 1.5.8.4). Catalysed by dimethylglycine dehydrogenase: DMGDH (109564663).
3. Sarcosine <=> Glycine. Sarcosine + Tetrahydrofolate + Electron-transferring flavoprotein <=> Glycine + 5,10-Methylenetetrahydrofolate + Reduced electron-transferring flavoprotein (R00611, EC 1.5.8.3). Catalysed by sarcosine dehydrogenase: SARDH (109566616).

[GDP-Man biosynthesis, Man => GDP-Man (module M01015, complete in this genome)]
1. D-Mannose <=> D-Mannose 6-phosphate. ATP + D-Mannose <=> ADP + D-Mannose 6-phosphate (R01326, EC 2.7.1.1). Catalysed by hexokinase: HKDC1, HK1, HK3, 109565473, HK2.
2. D-Mannose 6-phosphate <=> D-Mannose 1-phosphate (R01818, EC 5.4.2.8). Catalysed by phosphomannomutase: 109554318, PMM2 (109578733).
3. D-Mannose 1-phosphate <=> GDP-mannose. GTP + D-Mannose 1-phosphate <=> Diphosphate + GDP-mannose (R00885, EC 2.7.7.13). Catalysed by mannose-1-phosphate guanylyltransferase: GMPPA (109571156), GMPPB (109576002).

[GABA biosynthesis, eukaryotes, putrescine => GABA (module M00135, complete in this genome)]
1. Putrescine <=> N-Acetylputrescine. Reaction R01156. No gene is listed for this step.
2. N-Acetylputrescine <=> N4-Acetylaminobutanal. N-Acetylputrescine + H2O + Oxygen <=> N4-Acetylaminobutanal + Ammonia + Hydrogen peroxide (R04025, EC 1.4.3.4). Catalysed by monoamine oxidase: MAOA (109555289), MAOB (109555337).
3. N4-Acetylaminobutanal <=> 4-Acetamidobutanoate. N4-Acetylaminobutanal + NAD+ + H2O <=> 4-Acetamidobutanoate + NADH + H+ (R05050, EC 1.2.1.3). Catalysed by aldehyde dehydrogenase (NAD+): ALDH1B1 (109563056), ALDH2 (109571183), ALDH3A2 (109573685); aldehyde dehydrogenase family 9 member A1: ALDH9A1 (109577815); aldehyde dehydrogenase family 7 member A1: ALDH7A1.
4. 4-Acetamidobutanoate <=> 4-Aminobutanoate. Reaction R01987. No gene is listed for this step.

[Lactosylceramide biosynthesis (module M00066, complete in this genome)]
1. N-Acylsphingosine <=> Glucosylceramide. UDP-glucose + N-Acylsphingosine <=> UDP + Glucosylceramide (R01497, EC 2.4.1.80). Catalysed by ceramide glucosyltransferase: UGCG (109563343).
2. Glucosylceramide <=> Lactosylceramide. Glucosylceramide + UDP-alpha-D-galactose <=> Lactosylceramide + UDP (R03354, EC 2.4.1.274). Catalysed by beta-1,4-galactosyltransferase 6: B4GALT6 (109577926); beta-1,4-galactosyltransferase 5: B4GALT5 (109567725).

[Glutathione biosynthesis, glutamate => glutathione (module M00118, complete in this genome)]
1. L-Glutamate <=> gamma-L-Glutamyl-L-cysteine. ATP + L-Glutamate + L-Cysteine <=> ADP + Orthophosphate + gamma-L-Glutamyl-L-cysteine (R00894, EC 6.3.2.2). Catalysed by glutamate---cysteine ligase catalytic subunit: GCLC (109577226); glutamate---cysteine ligase regulatory subunit: GCLM (109556808).
2. gamma-L-Glutamyl-L-cysteine <=> Glutathione. ATP + gamma-L-Glutamyl-L-cysteine + Glycine <=> ADP + Orthophosphate + Glutathione (R00497, EC 6.3.2.3). Catalysed by glutathione synthase: GSS (109567393).

[Cholecalciferol biosynthesis (module M00103, complete in this genome)]
1. 7-Dehydrocholesterol <=> Vitamin D3. 7-Dehydrocholesterol + hn <=> Vitamin D3 (R03311). Non-enzymatic.
2. Vitamin D3 <=> Calcidiol. Calcidiol + [Oxidized NADPH---hemoprotein reductase] + H2O <=> Vitamin D3 + [Reduced NADPH---hemoprotein reductase] + Oxygen (R03611, EC 1.14.14.24). Catalysed by vitamin D 25-hydroxylase: CYP2R1 (109569609).
3. Calcidiol <=> Calcitriol. Calcidiol + 2 Reduced adrenal ferredoxin + 2 H+ + Oxygen <=> Calcitriol + Oxidized adrenal ferredoxin + H2O (R03610, EC 1.14.15.18). Catalysed by calcidiol 1-monooxygenase (25-hydroxyvitamin D3 1alpha-hydroxylase): CYP27B1 (109559305).

[Sphingosine degradation (module M00100, complete in this genome)]
1. Sphingosine <=> Sphingosine 1-phosphate. Sphingosine + ATP <=> Sphingosine 1-phosphate + ADP (R01926, EC 2.7.1.91). Catalysed by sphingosine kinase: SPHK2 (109572468), SPHK1 (109573990).
2. Sphingosine 1-phosphate <=> Ethanolamine phosphate. Sphingosine 1-phosphate <=> Ethanolamine phosphate + Hexadecenal (R06516, EC 4.1.2.27). Catalysed by sphinganine-1-phosphate aldolase: SGPL1 (109553759).

[Glycosphingolipid biosynthesis, globo-series, LacCer => Gb4Cer (module M00068, complete in this genome)]
1. Lactosylceramide <=> Globotriaosylceramide. UDP-D-galactose + Lactosylceramide <=> UDP + Globotriaosylceramide (R05960, EC 2.4.1.228). Catalysed by lactosylceramide 4-alpha-galactosyltransferase: A4GALT (109559887).
2. Globotriaosylceramide <=> Globoside. UDP-N-acetyl-D-galactosamine + Globotriaosylceramide <=> UDP + Globoside (R05962, EC 2.4.1.79). Catalysed by galactosylgalactosylglucosylceramide beta-D-acetylgalactosaminyltransferase: B3GALNT1 (109558643).

[Glycosphingolipid biosynthesis, lacto-series, LacCer => Lc4Cer (module M00070, complete in this genome)]
1. Lactosylceramide <=> Lc3Cer. UDP-N-acetyl-D-glucosamine + Lactosylceramide <=> UDP + Lc3Cer (R05971, EC 2.4.1.206). Catalysed by beta-1,3-N-acetylglucosaminyltransferase 5: B3GNT5 (109557599).
2. Lc3Cer <=> Lc4Cer. UDP-D-galactose + Lc3Cer <=> UDP + Lc4Cer (R06006, EC 2.4.1.86). Catalysed by beta-1,3-galactosyltransferase 5: B3GALT5 (109560476); beta-1,3-galactosyltransferase 1: B3GALT1 (109566873); beta-1,3-galactosyltransferase 2: B3GALT2 (109570453).

[Glycogen degradation, glycogen => glucose-6P (module M00855, complete in this genome)]
1. Starch <=> D-Glucose 1-phosphate. Starch + Orthophosphate <=> Amylose + D-Glucose 1-phosphate (R02111, EC 2.4.1.1). Catalysed by glycogen phosphorylase: 109554068, PYGM (109554069), PYGL (109565026), PYGB (109567623); glycogen debranching enzyme: AGL (109556025).
2. D-Glucose 1-phosphate <=> D-Glucose 6-phosphate (R08639, EC 5.4.2.2). Catalysed by phosphoglucomutase: PGM1.

[GDP-L-Fuc biosynthesis, GDP-Man => GDP-L-Fuc (module M01016, complete in this genome)]
1. GDP-mannose <=> GDP-4-dehydro-6-deoxy-D-mannose. GDP-mannose <=> GDP-4-dehydro-6-deoxy-D-mannose + H2O (R00888, EC 4.2.1.47). Catalysed by GDPmannose 4,6-dehydratase: GMDS (109576767).
2. GDP-4-dehydro-6-deoxy-D-mannose <=> GDP-L-fucose. GDP-L-fucose + NADP+ <=> GDP-4-dehydro-6-deoxy-D-mannose + NADPH + H+ (R05692, EC 1.1.1.271). Catalysed by GDP-L-fucose synthase: GFUS (109568378).

[GDP-L-Fuc biosynthesis, L-Fuc => GDP-L-Fuc (module M01001, complete in this genome)]
1. L-Fucose <=> L-Fucose 1-phosphate. ATP + L-Fucose <=> ADP + L-Fucose 1-phosphate (R03161, EC 2.7.1.52). Catalysed by fucokinase: FCSK (109572530).
2. L-Fucose 1-phosphate <=> GDP-L-fucose. GTP + L-Fucose 1-phosphate <=> Diphosphate + GDP-L-fucose (R01951, EC 2.7.7.30). Catalysed by fucose-1-phosphate guanylyltransferase: FPGT (109556163).

[Bile acid biosynthesis, cholesterol => cholate/chenodeoxycholate (module M00104, partly present)]
1. Cholesterol <=> 7alpha-Hydroxycholesterol. Cholesterol + Oxygen + [Reduced NADPH---hemoprotein reductase] <=> 7alpha-Hydroxycholesterol + [Oxidized NADPH---hemoprotein reductase] + H2O (R01463, EC 1.14.14.23). Catalysed by cholesterol 7alpha-monooxygenase: CYP7A1 (109568695).
2. 7alpha-Hydroxycholesterol <=> 7alpha-Hydroxycholest-4-en-3-one. 7alpha-Hydroxycholesterol + NAD+ <=> 7alpha-Hydroxycholest-4-en-3-one + NADH + H+ (R04263, EC 1.1.1.181). Catalysed by cholest-5-ene-3beta,7alpha-diol 3beta-dehydrogenase: HSD3B7 (109578512).
3. 7alpha-Hydroxycholest-4-en-3-one <=> 4-Cholesten-7alpha,12alpha-diol-3-one. 7alpha-Hydroxycholest-4-en-3-one + [Reduced NADPH---hemoprotein reductase] + Oxygen <=> 4-Cholesten-7alpha,12alpha-diol-3-one + [Oxidized NADPH---hemoprotein reductase] + H2O (R04826, EC 1.14.14.139). Catalysed by sterol 12-alpha-hydroxylase: CYP8B1 (109576421).
4. 4-Cholesten-7alpha,12alpha-diol-3-one <=> 7alpha,12alpha-Dihydroxy-5beta-cholestan-3-one. 7alpha,12alpha-Dihydroxy-5beta-cholestan-3-one + NADP+ <=> 4-Cholesten-7alpha,12alpha-diol-3-one + NADPH + H+ (R04823, EC 1.3.1.3). Catalysed by 3-oxo-5-beta-steroid 4-dehydrogenase: AKR1D1 (109557677).
5. 7alpha,12alpha-Dihydroxy-5beta-cholestan-3-one <=> 3alpha,7alpha,12alpha-Trihydroxy-5beta-cholestane. Reaction R04824 or R04825. No gene is listed for this step.
6. 3alpha,7alpha,12alpha-Trihydroxy-5beta-cholestane <=> 3alpha,7alpha,12alpha,26-Tetrahydroxy-5beta-cholestane. 3alpha,7alpha,12alpha-Trihydroxy-5beta-cholestane + Oxygen + 2 H+ + 2 Reduced adrenal ferredoxin <=> 3alpha,7alpha,12alpha,26-Tetrahydroxy-5beta-cholestane + H2O + 2 Oxidized adrenal ferredoxin (R04807, EC 1.14.15.15). Catalysed by cholestanetriol 26-monooxygenase: CYP27A1 (109570716).
7. 3alpha,7alpha,12alpha,26-Tetrahydroxy-5beta-cholestane <=> 3alpha,7alpha,12alpha-Trihydroxy-5beta-cholestan-26-al (R08759, EC 1.14.15.15). Catalysed by cholestanetriol 26-monooxygenase: CYP27A1.
8. 3alpha,7alpha,12alpha-Trihydroxy-5beta-cholestan-26-al <=> 3alpha,7alpha,12alpha-Trihydroxy-5beta-cholestanoate. 3alpha,7alpha,12alpha-Trihydroxy-5beta-cholestan-26-al + Oxygen + 2 H+ + 2 Reduced adrenal ferredoxin <=> 3alpha,7alpha,12alpha-Trihydroxy-5beta-cholestanoate + H2O + 2 Oxidized adrenal ferredoxin (R08761, EC 1.14.15.15). Catalysed by cholestanetriol 26-monooxygenase: CYP27A1.
9. 3alpha,7alpha,12alpha-Trihydroxy-5beta-cholestanoate <=> (25R)-3alpha,7alpha,12alpha-Trihydroxy-5beta-cholestan-26-oyl-CoA. 3alpha,7alpha,12alpha-Trihydroxy-5beta-cholestanoate + ATP + CoA <=> (25R)-3alpha,7alpha,12alpha-Trihydroxy-5beta-cholestan-26-oyl-CoA + AMP + Diphosphate (R08733, EC 6.2.1.7). Catalysed by solute carrier family 27 (fatty acid transporter), member 5: SLC27A5.
10. (25R)-3alpha,7alpha,12alpha-Trihydroxy-5beta-cholestan-26-oyl-CoA <=> (25S)-3alpha,7alpha,12alpha-Trihydroxy-5beta-cholestan-26-oyl-CoA (R08734, EC 5.1.99.4). Catalysed by alpha-methylacyl-CoA racemase: AMACR (109574991).
11. (25S)-3alpha,7alpha,12alpha-Trihydroxy-5beta-cholestan-26-oyl-CoA <=> (24E)-3alpha,7alpha,12alpha-Trihydroxy-5beta-cholest-24-enoyl-CoA. (25S)-3alpha,7alpha,12alpha-Trihydroxy-5beta-cholestan-26-oyl-CoA + Acceptor <=> (24E)-3alpha,7alpha,12alpha-Trihydroxy-5beta-cholest-24-enoyl-CoA + Reduced acceptor (R08735, EC 1.17.99.3). Catalysed by 3alpha,7alpha,12alpha-trihydroxy-5beta-cholestanoyl-CoA 24-hydroxylase: ACOX2 (109576197).
12. (24E)-3alpha,7alpha,12alpha-Trihydroxy-5beta-cholest-24-enoyl-CoA <=> (24R,25R)-3alpha,7alpha,12alpha,24-Tetrahydroxy-5beta-cholestanoyl-CoA. Reaction R04813. No gene is listed for this step.
13. (24R,25R)-3alpha,7alpha,12alpha,24-Tetrahydroxy-5beta-cholestanoyl-CoA <=> 3alpha,7alpha,12alpha-Trihydroxy-5beta-24-oxocholestanoyl-CoA. Reaction R04812. No gene is listed for this step.
14. 3alpha,7alpha,12alpha-Trihydroxy-5beta-24-oxocholestanoyl-CoA <=> Choloyl-CoA. Propanoyl-CoA + Choloyl-CoA <=> CoA + 3alpha,7alpha,12alpha-Trihydroxy-5beta-24-oxocholestanoyl-CoA (R03719, EC 2.3.1.176). Catalysed by sterol carrier protein 2: SCP2 (109556283).
15. Choloyl-CoA <=> Cholic acid. Choloyl-CoA + H2O <=> Cholic acid + CoA (R07296, EC 3.1.2.27). Catalysed by bile acid-CoA:amino acid N-acyltransferase: BAAT; acyl-CoA thioesterase 8: ACOT8 (109567496).
16. From the product of step 2: 7alpha-Hydroxycholest-4-en-3-one <=> 7alpha-Hydroxy-5beta-cholestan-3-one. 7alpha-Hydroxy-5beta-cholestan-3-one + NADP+ <=> 7alpha-Hydroxycholest-4-en-3-one + NADPH + H+ (R04817, EC 1.3.1.3). Catalysed by 3-oxo-5-beta-steroid 4-dehydrogenase: AKR1D1.
17. 7alpha-Hydroxy-5beta-cholestan-3-one <=> 3alpha,7alpha-Dihydroxy-5beta-cholestane. Reaction R04818 or R04819. No gene is listed for this step.
18. 3alpha,7alpha-Dihydroxy-5beta-cholestane <=> 3alpha,7alpha,26-Trihydroxy-5beta-cholestane. 3alpha,7alpha-Dihydroxy-5beta-cholestane + Oxygen + 2 H+ + 2 Reduced adrenal ferredoxin <=> 3alpha,7alpha,26-Trihydroxy-5beta-cholestane + H2O + 2 Oxidized adrenal ferredoxin (R04806, EC 1.14.15.15). Catalysed by cholestanetriol 26-monooxygenase: CYP27A1.
19. 3alpha,7alpha,26-Trihydroxy-5beta-cholestane <=> 3alpha,7alpha-Dihydroxy-5beta-cholestan-26-al (R08758, EC 1.14.15.15). Catalysed by cholestanetriol 26-monooxygenase: CYP27A1.
20. 3alpha,7alpha-Dihydroxy-5beta-cholestan-26-al <=> 3alpha,7alpha-Dihydroxy-5beta-cholestanate. 3alpha,7alpha-Dihydroxy-5beta-cholestan-26-al + Oxygen + 2 H+ + 2 Reduced adrenal ferredoxin <=> 3alpha,7alpha-Dihydroxy-5beta-cholestanate + H2O + 2 Oxidized adrenal ferredoxin (R08760, EC 1.14.15.15). Catalysed by cholestanetriol 26-monooxygenase: CYP27A1.
21. 3alpha,7alpha-Dihydroxy-5beta-cholestanate <=> (25R)-3alpha,7alpha-Dihydroxy-5beta-cholestanoyl-CoA. 3alpha,7alpha-Dihydroxy-5beta-cholestanate + ATP + CoA <=> (25R)-3alpha,7alpha-Dihydroxy-5beta-cholestanoyl-CoA + AMP + Diphosphate (R08738, EC 6.2.1.7). Catalysed by solute carrier family 27 (fatty acid transporter), member 5: SLC27A5.
22. (25R)-3alpha,7alpha-Dihydroxy-5beta-cholestanoyl-CoA <=> (25S)-3alpha,7alpha-Dihydroxy-5beta-cholestanoyl-CoA (R08739, EC 5.1.99.4). Catalysed by alpha-methylacyl-CoA racemase: AMACR.
23. (25S)-3alpha,7alpha-Dihydroxy-5beta-cholestanoyl-CoA <=> (24E)-3alpha,7alpha-Dihydroxy-5beta-cholest-24-enoyl-CoA. (25S)-3alpha,7alpha-Dihydroxy-5beta-cholestanoyl-CoA + Acceptor <=> (24E)-3alpha,7alpha-Dihydroxy-5beta-cholest-24-enoyl-CoA + Reduced acceptor (R08740, EC 1.17.99.3). Catalysed by 3alpha,7alpha,12alpha-trihydroxy-5beta-cholestanoyl-CoA 24-hydroxylase: ACOX2.
24. (24E)-3alpha,7alpha-Dihydroxy-5beta-cholest-24-enoyl-CoA <=> (24R,25R)-3alpha,7alpha,24-Trihydroxy-5beta-cholestanoyl-CoA. Reaction R04809. No gene is listed for this step.
25. (24R,25R)-3alpha,7alpha,24-Trihydroxy-5beta-cholestanoyl-CoA <=> 3alpha,7alpha-Dihydroxy-5beta-24-oxocholestanoyl-CoA. Reaction R04810. No gene is listed for this step.
26. 3alpha,7alpha-Dihydroxy-5beta-24-oxocholestanoyl-CoA <=> Chenodeoxycholoyl-CoA. Propanoyl-CoA + Chenodeoxycholoyl-CoA <=> CoA + 3alpha,7alpha-Dihydroxy-5beta-24-oxocholestanoyl-CoA (R04811, EC 2.3.1.176). Catalysed by sterol carrier protein 2: SCP2.
27. Chenodeoxycholoyl-CoA <=> Chenodeoxycholate. Chenodeoxycholate + CoA <=> Chenodeoxycholoyl-CoA + H2O (R03974, EC 3.1.2.27). Catalysed by bile acid-CoA:amino acid N-acyltransferase: BAAT; acyl-CoA thioesterase 8: ACOT8.

[N-glycan precursor biosynthesis (module M00055, partly present)]
1. Dolichyl phosphate <=> N-Acetyl-D-glucosaminyldiphosphodolichol. UDP-N-acetyl-alpha-D-glucosamine + Dolichyl phosphate <=> UMP + N-Acetyl-D-glucosaminyldiphosphodolichol (R05969, EC 2.7.8.15). Catalysed by UDP-N-acetylglucosamine--dolichyl-phosphate N-acetylglucosaminephosphotransferase: DPAGT1 (109569699).
2. N-Acetyl-D-glucosaminyldiphosphodolichol <=> N,N'-Chitobiosyldiphosphodolichol. UDP-N-acetyl-D-glucosamine + N-Acetyl-D-glucosaminyldiphosphodolichol <=> UDP + N,N'-Chitobiosyldiphosphodolichol (R05970, EC 2.4.1.141). Catalysed by beta-1,4-N-acetylglucosaminyltransferase: 109555228, 109555229; beta-1,4-N-acetylglucosaminyltransferase: ALG14 (109556037).
3. N,N'-Chitobiosyldiphosphodolichol <=> (GlcNAc)2 (Man)1 (PP-Dol)1. GDP-D-mannose + N,N'-Chitobiosyldiphosphodolichol <=> GDP + G00003 (R05972, EC 2.4.1.142). Catalysed by beta-1,4-mannosyltransferase: ALG1 (109578685).
4. (GlcNAc)2 (Man)1 (PP-Dol)1 <=> (GlcNAc)2 (Man)2 (PP-Dol)1. GDP-D-mannose + G00003 <=> GDP + G00004 (R05973, EC 2.4.1.132). Catalysed by alpha-1,3/alpha-1,6-mannosyltransferase: ALG2 (109563080).
5. (GlcNAc)2 (Man)2 (PP-Dol)1 <=> (GlcNAc)2 (Man)3 (PP-Dol)1. GDP-D-mannose + G00004 <=> GDP + G00005 (R06238, EC 2.4.1.257). Catalysed by alpha-1,3/alpha-1,6-mannosyltransferase: ALG2.
6. (GlcNAc)2 (Man)3 (PP-Dol)1 <=> (GlcNAc)2 (Man)4 (PP-Dol)1. G00005 + GDP-D-mannose <=> G10526 + GDP (R06127, EC 2.4.1.131). Catalysed by alpha-1,2-mannosyltransferase: ALG11 (109566746).
7. (GlcNAc)2 (Man)4 (PP-Dol)1 <=> (GlcNAc)2 (Man)5 (PP-Dol)1. G10526 + GDP-D-mannose <=> G00006 + GDP (R06128, EC 2.4.1.131). Catalysed by alpha-1,2-mannosyltransferase: ALG11.
8. (GlcNAc)2 (Man)5 (PP-Dol)1 <=> (GlcNAc)2 (Man)6 (PP-Dol)1. Dolichyl phosphate D-mannose + G00006 <=> Dolichyl phosphate + G10595 (R06258, EC 2.4.1.258). Catalysed by alpha-1,3-mannosyltransferase: ALG3 (109557412).
9. (GlcNAc)2 (Man)6 (PP-Dol)1 <=> (GlcNAc)2 (Man)7 (PP-Dol)1. Dolichyl phosphate D-mannose + G10595 <=> Dolichyl phosphate + G10596 (R06259, EC 2.4.1.259). Catalysed by alpha-1,2-mannosyltransferase: ALG9 (109568790).
10. (GlcNAc)2 (Man)7 (PP-Dol)1 <=> (GlcNAc)2 (Man)8 (PP-Dol)1. Reaction R06260. No gene is listed for this step.
11. (GlcNAc)2 (Man)8 (PP-Dol)1 <=> (GlcNAc)2 (Man)9 (PP-Dol)1. Dolichyl phosphate D-mannose + G10597 <=> Dolichyl phosphate + G00007 (R06261, EC 2.4.1.261). Catalysed by alpha-1,2-mannosyltransferase: ALG9.
12. From the substrate of step 1: Dolichyl phosphate <=> Dolichyl beta-D-glucosyl phosphate. UDP-glucose + Dolichyl phosphate <=> UDP + Dolichyl beta-D-glucosyl phosphate (R01005, EC 2.4.1.117). Catalysed by dolichyl-phosphate beta-glucosyltransferase: ALG5 (109566770).
13. Dolichyl beta-D-glucosyl phosphate + (GlcNAc)2 (Man)9 (PP-Dol)1 <=> (Glc)1 (GlcNAc)2 (Man)9 (PP-Dol)1. Dolichyl D-glucosyl phosphate + G00007 <=> Dolichyl phosphate + G10598 (R06262, EC 2.4.1.267). Catalysed by alpha-1,3-glucosyltransferase: ALG6 (109556210).
14. (Glc)1 (GlcNAc)2 (Man)9 (PP-Dol)1 <=> (Glc)2 (GlcNAc)2 (Man)9 (PP-Dol)1. Dolichyl D-glucosyl phosphate + G10598 <=> Dolichyl phosphate + G10599 (R06263, EC 2.4.1.265). Catalysed by alpha-1,3-glucosyltransferase: ALG8 (109554316).
15. (Glc)2 (GlcNAc)2 (Man)9 (PP-Dol)1 <=> (Glc)3 (GlcNAc)2 (Man)9 (PP-Dol)1. Dolichyl D-glucosyl phosphate + G10599 <=> Dolichyl phosphate + G00008 (R06264, EC 2.4.1.256). Catalysed by alpha-1,2-glucosyltransferase: ALG10 (109559540).

[Citrate cycle (TCA cycle, Krebs cycle) (module M00009, partly present)]
1. Acetyl-CoA + Oxaloacetate <=> Citrate. Reaction R00351 (CS, 109564428), as in step 1 of module M00010.
2. Citrate <=> Isocitrate. Reaction R01325 (ACO2, ACO1), as in step 2 of module M00010. Then: Reaction R01900 (ACO2, ACO1), as in step 2 of module M00010. Alternatively: Reaction R01324 (ACO2, ACO1), as in step 2 of module M00010.
3. Isocitrate <=> 2-Oxoglutarate. Reaction R01899 (IDH1), as in step 3 of module M00010. Then: Reaction R00268 (IDH1), as in step 3 of module M00010. Alternatively: Reaction R00267 (IDH1), as in step 3 of module M00010. Alternatively: Reaction R00709 (IDH3G, IDH3B, IDH3A), as in step 3 of module M00010.
4. 2-Oxoglutarate + Enzyme N6-(lipoyl)lysine => [Dihydrolipoyllysine-residue succinyltransferase] S-succinyldihydrolipoyllysine. 2-Oxoglutarate + Thiamin diphosphate <=> 3-Carboxy-1-hydroxypropyl-ThPP + CO2 (R00621, EC 1.2.4.2). Catalysed by 2-oxoglutarate dehydrogenase E1 component: OGDHL (109553649), OGDH (109557536). Then: 3-Carboxy-1-hydroxypropyl-ThPP + Enzyme N6-(lipoyl)lysine <=> [Dihydrolipoyllysine-residue succinyltransferase] S-succinyldihydrolipoyllysine + Thiamin diphosphate (R03316, EC 1.2.4.2). Catalysed by 2-oxoglutarate dehydrogenase E1 component: OGDHL, OGDH. Alternatively: 2-Oxoglutarate + Enzyme N6-(lipoyl)lysine <=> [Dihydrolipoyllysine-residue succinyltransferase] S-succinyldihydrolipoyllysine + CO2 (R01700, EC 1.2.4.2). Catalysed by 2-oxoglutarate dehydrogenase E1 component: OGDHL, OGDH.
5. [Dihydrolipoyllysine-residue succinyltransferase] S-succinyldihydrolipoyllysine => Succinyl-CoA + Enzyme N6-(dihydrolipoyl)lysine. Succinyl-CoA + Enzyme N6-(dihydrolipoyl)lysine <=> CoA + [Dihydrolipoyllysine-residue succinyltransferase] S-succinyldihydrolipoyllysine (R02570, EC 2.3.1.61). Catalysed by 2-oxoglutarate dehydrogenase E2 component (dihydrolipoamide succinyltransferase): DLST.
6. Enzyme N6-(dihydrolipoyl)lysine <=> Enzyme N6-(lipoyl)lysine. Reaction R07618 (DLD), as in step 7 of module M00032.
7. Succinyl-CoA <=> Succinate. GTP + Succinate + CoA <=> GDP + Orthophosphate + Succinyl-CoA (R00432, EC 6.2.1.4). Catalysed by succinyl-CoA synthetase alpha subunit: SUCLG1 (109566185); succinyl-CoA synthetase beta subunit: SUCLA2 (109566703), SUCLG2 (109575856). Alternatively: ITP + Succinate + CoA <=> IDP + Orthophosphate + Succinyl-CoA (R00727, EC 6.2.1.4). Catalysed by succinyl-CoA synthetase alpha subunit: SUCLG1; succinyl-CoA synthetase beta subunit: SUCLA2, SUCLG2.
8. Succinate <=> Fumarate. Quinone + Succinate <=> Hydroquinone + Fumarate (R02164, EC 1.3.5.1). Catalysed by succinate dehydrogenase (ubiquinone) iron-sulfur subunit: SDHB (109574556); succinate dehydrogenase (ubiquinone) cytochrome b560 subunit: SDHC (109578214); succinate dehydrogenase (ubiquinone) membrane anchor subunit: SDHD (109556917).
9. Fumarate <=> (S)-Malate. (S)-Malate <=> Fumarate + H2O (R01082, EC 4.2.1.2). Catalysed by fumarate hydratase, class II: FH (109570574).
10. (S)-Malate <=> Oxaloacetate. (S)-Malate + NAD+ <=> Oxaloacetate + NADH + H+ (R00342, EC 1.1.1.37). Catalysed by malate dehydrogenase: MDH1 (109566205); malate dehydrogenase: MDH2 (109578485).

[Pentose phosphate pathway (Pentose phosphate cycle) (module M00004, partly present)]
1. beta-D-Glucose 6-phosphate <=> D-Glucono-1,5-lactone 6-phosphate. Reaction R02736 (G6PD, SPSB1), as in step 1 of module M00006. Alternatively: Reaction R10907 (G6PD), as in step 1 of module M00006.
2. D-Glucono-1,5-lactone 6-phosphate <=> 6-Phospho-D-gluconate. Reaction R02035 (PGLS, SPSB1), as in step 2 of module M00006.
3. 6-Phospho-D-gluconate <=> D-Ribulose 5-phosphate. Reaction R01528 (PGD), as in step 3 of module M00006. Alternatively: Reaction R10221 (PGD), as in step 3 of module M00006.
4. D-Ribulose 5-phosphate <=> D-Xylulose 5-phosphate (R01529, EC 5.1.3.1). Catalysed by ribulose-phosphate 3-epimerase: RPE (109570320).
5. From the product of step 3: D-Ribulose 5-phosphate <=> D-Ribose 5-phosphate. D-Ribose 5-phosphate <=> D-Ribulose 5-phosphate (R01056, EC 5.3.1.6). Catalysed by ribose 5-phosphate isomerase A: RPIA (109566144).
6. D-Ribose 5-phosphate + D-Xylulose 5-phosphate <=> Sedoheptulose 7-phosphate + D-Glyceraldehyde 3-phosphate. Sedoheptulose 7-phosphate + D-Glyceraldehyde 3-phosphate <=> D-Ribose 5-phosphate + D-Xylulose 5-phosphate (R01641, EC 2.2.1.1). Catalysed by transketolase: TKTL1 (109555534), TKTL2 (109560201), TKT (109576295).
7. Sedoheptulose 7-phosphate + D-Glyceraldehyde 3-phosphate <=> D-Erythrose 4-phosphate + D-Fructose 6-phosphate. Reaction R08575. No gene is listed for this step.
8. D-Erythrose 4-phosphate + D-Xylulose 5-phosphate <=> D-Fructose 6-phosphate + D-Glyceraldehyde 3-phosphate. D-Fructose 6-phosphate + D-Glyceraldehyde 3-phosphate <=> D-Erythrose 4-phosphate + D-Xylulose 5-phosphate (R01067, EC 2.2.1.1). Catalysed by transketolase: TKTL1, TKTL2, TKT.
9. D-Fructose 6-phosphate <=> alpha-D-Glucose 6-phosphate. Reaction R13199 (GPI), as in step 2 of module M00001.
10. alpha-D-Glucose 6-phosphate <=> beta-D-Glucose 6-phosphate (R02739, EC 5.3.1.9). Catalysed by glucose-6-phosphate isomerase: GPI.

[Photorespiration (module M00532, partly present)]
1. D-Ribulose 1,5-bisphosphate <=> 2-Phosphoglycolate + 3-Phospho-D-glycerate. Reaction R03140. No gene is listed for this step.
2. 2-Phosphoglycolate <=> Glycolate. 2-Phosphoglycolate + H2O <=> Glycolate + Orthophosphate (R01334, EC 3.1.3.18). Catalysed by phosphoglycolate phosphatase: PGP (109578506).
3. Glycolate + Oxygen <=> Glyoxylate + Hydrogen peroxide (R00475, EC 1.1.3.15). Catalysed by (S)-2-hydroxy-acid oxidase: HAO2 (109555860), HAO1 (109567180).
4. Hydrogen peroxide => Oxygen. 2 Hydrogen peroxide <=> Oxygen + 2 H2O (R00009, EC 1.11.1.6). Catalysed by catalase: CAT (109569586).
5. From the product of step 3: Glyoxylate + L-Glutamate <=> 2-Oxoglutarate + Glycine. Glycine + 2-Oxoglutarate <=> Glyoxylate + L-Glutamate (R00372, EC 2.6.1.44). Catalysed by alanine-glyoxylate transaminase / (R)-3-amino-2-methylpropionate-pyruvate transaminase: AGXT2 (109575007); alanine-glyoxylate transaminase / serine-glyoxylate transaminase / serine-pyruvate transaminase: AGXT (109556593).
* Alternative to step 5: Glyoxylate <=> Glycine. L-Alanine + Glyoxylate <=> Pyruvate + Glycine (R00369, EC 2.6.1.44). Catalysed by alanine-glyoxylate transaminase / (R)-3-amino-2-methylpropionate-pyruvate transaminase: AGXT2; alanine-glyoxylate transaminase / serine-glyoxylate transaminase / serine-pyruvate transaminase: AGXT.
6. Glycine <=> L-Serine. Reaction R00945 (SHMT2, SHMT1), as in step 1 of module M00141.
7. L-Serine + Glyoxylate <=> Hydroxypyruvate + Glycine (R00588, EC 2.6.1.45). Catalysed by alanine-glyoxylate transaminase / serine-glyoxylate transaminase / serine-pyruvate transaminase: AGXT.
8. Hydroxypyruvate <=> D-Glycerate. D-Glycerate + NAD+ <=> Hydroxypyruvate + NADH + H+ (R01388, EC 1.1.1.81). Catalysed by glyoxylate/hydroxypyruvate reductase: GRHPR (109563042). Alternatively: D-Glycerate + NADP+ <=> Hydroxypyruvate + NADPH + H+ (R01392, EC 1.1.1.79, 1.1.1.81). Catalysed by glyoxylate/hydroxypyruvate reductase: GRHPR.
9. D-Glycerate <=> 3-Phospho-D-glycerate. Reaction R01514. No gene is listed for this step.
10. From the product of step 7: Glycine <=> Ammonia. Reaction R01221 (GLDC, DLD, AMT, 109570094, GCSH), as in step 4 of module M00621.

[Tetrahydrofolate biosynthesis, GTP => THF (module M00126, partly present)]
1. GTP <=> Formamidopyrimidine nucleoside triphosphate. Reaction R00428 (GCH1), as in step 1 of module M00842.
2. Formamidopyrimidine nucleoside triphosphate <=> 2,5-Diaminopyrimidine nucleoside triphosphate. Reaction R05046 (GCH1), as in step 2 of module M00842.
